One subsystem of KBase model GCF_000018145.1, a genome-scale metabolic model of Dinoroseobacter shibae DFL 12 = DSM 16493: 7 reactions and 8 genes.
The model file names no subsystems; reactions are grouped by the subsystem or pathway that their identifiers have in BiGG, VMH, KEGG or MetaCyc, so a group may be only a fragment of its pathway.

reaction | equation | compartment | EC | gene rule | PMID
dTTP:alpha-D-glucose-1-phosphate thymidylyltransferase | Glucose-1-phosphate + TTP ⇌ PPi + dTDPglucose | cytosol | 2.7.7.24 | DSHI_RS20680 | -
dTDPglucose 4,6-hydro-lyase | dTDPglucose → H2O + dTDP-4-oxo-6-deoxy-D-glucose | cytosol | 4.2.1.46 | DSHI_RS20665 | -
dTDP-4-dehydro-6-deoxy-D-glucose 3,5-epimerase | dTDP-4-oxo-6-deoxy-D-glucose ⇌ dTDP-4-oxo-L-rhamnose | cytosol | 5.1.3.13 | DSHI_RS20660 | -
dTDP-6-deoxy-L-mannose:NADP+ 4-oxidoreductase | NADP + dTDP-rhamnose ⇌ NADPH + H+ + dTDP-4-oxo-L-rhamnose | cytosol | 1.1.1.133 | DSHI_RS20675 | -
1D-myo-Inositol 3-phosphate phosphohydrolase | H2O + Inositol 3-phosphate → Phosphate + L-Inositol | cytosol | 3.1.3.25 | DSHI_RS06120 | -
myo-Inositol:NAD+ 2-oxidoreductase | NAD + L-Inositol ⇌ NADH + H+ + 2-Inosose | cytosol | 1.1.1.18 | DSHI_RS06475 and DSHI_RS06485 | -
ATP:D-glucose 6-phosphotransferase | ATP + D-Glucose ⇌ ADP + H+ + D-glucose-6-phosphate | cytosol | 2.7.1.1, 2.7.1.2 | DSHI_RS08425 | -

Subsystem: Streptomycin biosynthesis